Glycolysis / Gluconeogenesis in an organism or community that the file does not name
Subsystem of F. saccharivorans DSM26062 (complicatedZ/CGP), a genome-scale metabolic model of an organism or community that the file does not name. It holds 13 reactions and 16 genes.
The model file names no subsystems; reactions are grouped by the subsystem or pathway that their identifiers have in BiGG, VMH, KEGG or MetaCyc, so a group may be only a fragment of its pathway.

- NAD + Phosphate + Glyceraldehyde3-phosphate <-> NADH + H+ + 1,3-Bisphospho-D-glycerate in the cytosol. D-Glyceraldehyde-3-phosphate:NAD+ oxidoreductase(phosphorylating) (EC 1.2.1.12, 1.2.1.59), encoded by HJPPFMEN_01531.
- ATP + 3-Phosphoglycerate <-> ADP + 1,3-Bisphospho-D-glycerate in the cytosol. ATP:3-phospho-D-glycerate 1-phosphotransferase (EC 2.7.2.3), encoded by HJPPFMEN_01530.
- NAD + L-Lactate <-> NADH + Pyruvate + H+ in the cytosol. (S)-Lactate:NAD+ oxidoreductase (EC 1.1.1.27), encoded by HJPPFMEN_00150.
- Pyruvate + TPP + H+ -> CO2 + 2-Hydroxyethyl-ThPP in the cytosol. pyruvate:thiamin diphosphate acetaldehydetransferase (decarboxylating) (EC 1.2.4.1, 2.2.1.6, 4.1.1.1), encoded by HJPPFMEN_00902 and HJPPFMEN_00190.
- ATP + Pyruvate -> ADP + Phosphoenolpyruvate + H+ in the cytosol. ATP:pyruvate 2-O-phosphotransferase (EC 2.7.1.40), encoded by HJPPFMEN_02600.
- 2-Phospho-D-glycerate <-> H2O + Phosphoenolpyruvate in the cytosol. 2-phospho-D-glycerate hydro-lyase (phosphoenolpyruvate-forming) (EC 4.2.1.11), encoded by HJPPFMEN_00412 or HJPPFMEN_01523.
- Glyceraldehyde3-phosphate <-> Glycerone-phosphate in the cytosol. D-glyceraldehyde-3-phosphate aldose-ketose-isomerase (EC 5.3.1.1), encoded by HJPPFMEN_01529.
- 2-Phospho-D-glycerate <-> 3-Phosphoglycerate in the cytosol. 2-Phospho-D-glycerate 2,3-phosphomutase (EC 5.4.2.1, 5.4.2.11, 5.4.2.12), encoded by HJPPFMEN_01524.
- NAD + Ethanol <-> NADH + H+ + Acetaldehyde in the cytosol. Ethanol:NAD+ oxidoreductase (EC 1.1.1.1, 1.1.1.71), encoded by HJPPFMEN_00405 or HJPPFMEN_01417.
- H2O + NAD + Acetaldehyde -> NADH + Acetate + 2 H+ in the cytosol. Acetaldehyde:NAD+ oxidoreductase (EC 1.2.1.3, 1.2.1.5), encoded by HJPPFMEN_00245.
- D-Glucose <-> beta-D-Glucose in the cytosol. D-glucose 1-epimerase (EC 5.1.3.3), encoded by HJPPFMEN_00889.
- ATP + Oxaloacetate -> ADP + CO2 + Phosphoenolpyruvate in the cytosol. ATP:oxaloacetate carboxy-lyase (transphosphorylating;phosphoenolpyruvate-forming) (EC 4.1.1.49), encoded by HJPPFMEN_01994.
- beta-D-Glucose 6-phosphate <-> D-fructose-6-phosphate in the cytosol. beta-D-Glucose 6-phosphate ketol-isomerase (EC 5.3.1.9), encoded by HJPPFMEN_02180.

Genes: HJPPFMEN_01531, HJPPFMEN_00245, HJPPFMEN_00150, HJPPFMEN_01529, HJPPFMEN_01530, HJPPFMEN_01524, HJPPFMEN_00405, HJPPFMEN_01417, HJPPFMEN_00902, HJPPFMEN_00190, HJPPFMEN_00412, HJPPFMEN_01523, HJPPFMEN_00889, HJPPFMEN_01994, HJPPFMEN_02600, HJPPFMEN_02180